Miscellaneous in Escherichia coli DEC13D
Subsystem of AGORA2 Escherichia coli DEC13D, a genome-scale metabolic model of Escherichia coli DEC13D, version 2.01. It holds 16 reactions and 30 genes.

1. ADP:alpha-D-aldose-1-phosphate adenylyltransferase (AAPAT)
   ADP + beta-L-Aldose 1-phosphate <=> ADP-aldose + phosphate  (cytosol)
   Genes: WP_001090345.1

2. Amide hydrolase (AMDH)
   Amide + H2O <=> R total + Ammonium  (cytosol)
   Genes: WP_001295506.1 or BE23_RS02630

3. cyclic 2,3-diphosphoglycerate synthase (CSDPGS)
   2,3-bisphosphonato-D-glycerate(5-) + ATP + H+ <=> ADP + Cyclic 2,3-bisphospho-D-glycerate + phosphate  (cytosol)
   Genes: WP_001219242.1 or BE23_RS08885

4. D-Glyceraldehyde 3-phosphate phosphatase (GLYALDPP)
   L-arginine + Glyceraldehyde 3-phosphate <=> H+ + L-N2-(2-Carboxyethyl)arginine + phosphate  (cytosol)
   Genes: BE23_RS06550 or WP_000357259.1

5. Carboxylic Acid Dissociation (H2CO3D), EC 4.2.1.1
   CO2 + H2O <=> H+ + Bicarbonate  (cytosol)
   Genes: BE23_RS22320 or BE23_RS21325 or WP_000651599.1 or WP_000658652.1

6. Peptidylproline Cis-Trans-Isomerase (HMR_9492), EC 5.2.1.8
   Peptidylproline-(Omega=0) <=> Peptidylproline-(Omega=180)  (cytosol)
   Genes: WP_000861334.1 or WP_000969364.1

7. S-Adenosyl-L-Methionine:tRNA Guanine N7-Methyltransferase; (HMR_9520), EC 2.1.1.33
   tRNA-Containing-N7-Methylguanine + S-Adenosyl-L-homocysteine + H+ <=> tRNA-Guanine + S-Adenosyl-L-methionine  (cytosol)
   Genes: WP_001143635.1

8. S-Adenosyl-L-Methionine:2- (3-Carboxy-3-Aminopropyl)-L-Histidine Methyltransferase (HMR_9549), EC 2.1.1.98
   Peptide-2-[3-Carboxy-3-(Methylammonio)Propyl]-L-Histidine + S-Adenosyl-L-homocysteine + H+ <=> Peptide-2-(3-Carboxy-3-Aminopropyl)-L-Histidine + S-Adenosyl-L-methionine  (cytosol)
   Genes: WP_000068701.1

9. Aminoacyl-tRNA Aminoacylhydrolase (HMR_9522), EC 3.1.1.29
   N-Substituted-Aminoacyl-tRNA + H2O => N-Substituted-Amino-Acid + tRNA  (cytosol)
   Genes: BE23_RS03545

10. alcohol:NAD+ oxidoreductase (OHNADOR)
   2-Hydroxymethylnaphthalene + NAD+ <=> 2-Naphthaldehyde + H+ + NADH  (cytosol)
   Genes: BE23_RS03260 or BE23_RS16630 or WP_000737353.1 or BE23_RS00820 or BE23_RS21380 or WP_001345756.1 or BE23_RS04730

11. alcohol:NAD+ oxidoreductase (OHOR)
   1-Hydroxymethylnaphthalene + NAD+ <=> 1-Naphthaldehyde + H+ + NADH  (cytosol)
   Genes: WP_000737353.1 or BE23_RS16630 or BE23_RS00820 or BE23_RS21380 or BE23_RS04730 or WP_001345756.1 or BE23_RS03260

12. NAD+:peptide-diphthamide N-(ADP-D-ribosyl)transferase (PDT)
   NAD+ + Peptide diphthamide <=> H+ + Nicotinamide + Peptide N-(ADP-D-ribosyl)diphthamide  (cytosol)
   Genes: WP_000477808.1 or BE23_RS23015

13. primary_alcohol:NAD+ oxidoreductase (POHNADOR)
   Primary alcohol + NAD+ <=> Aldehyde + H+ + NADH  (cytosol)
   Genes: WP_001345756.1 or BE23_RS04730 or BE23_RS00820 or BE23_RS21380 or WP_000737353.1 or BE23_RS16630 or BE23_RS03260

14. [Acetyl-CoA carboxylase] phosphate phosphohydrolase (PPH)
   [Acetyl-CoA carboxylase] phosphate + H2O <=> [Acetyl-CoA carboxylase] + H+ + phosphate  (cytosol)
   Genes: WP_000057871.1 or WP_000482901.1

15. Peroxidase (Multiple Substrates) (PRDX), EC 1.11.1.21, 1.11.1.6, 1.11.1.7
   Hydrogen peroxide + methanol => formaldehyde + 2 H2O  (cytosol)
   Genes: (BE23_RS14345 or BE23_RS02710) or (WP_001199457.1 or BE23_RS02710)

16. Secondary_alcohol:NAD+ oxidoreductase (SOHOR)
   Secondary alcohol + NAD+ <=> H+ + Ketone + NADH  (cytosol)
   Genes: BE23_RS03260 or BE23_RS21380 or BE23_RS00820 or WP_001345756.1 or BE23_RS04730 or BE23_RS16630 or WP_000737353.1